Galactose metabolism in Enterococcus sp. FDAARGOS_553
Subsystem of 2420313.3 (emmamglass/PATHGENN), a genome-scale metabolic model of Enterococcus sp. FDAARGOS_553. It holds 25 reactions and 52 genes.
The model file names no subsystems; reactions are grouped by the subsystem or pathway that their identifiers have in BiGG, VMH, KEGG or MetaCyc, so a group may be only a fragment of its pathway.
Gene identifiers with a prefix, such as cac:CA_C2964, appear to be sequence matches in KEGG and can belong to other species.

reaction | equation | compartment | EC | gene rule | PMID
rxn15459_c: Protein-N(pai)-phosphohistidine:sugar N(pai)-phosphotransferase | beta-Lactose + Protein N-pros-phosphohistidine <-> Lactose-6-phosphate + Protein histidine | cytosol | 2.7.1.69 | cac:CA_C2964 or baq:BACAU_1168 or sga:GALLO_0188 or stb:SGPB_0909 or seri:SERIO_v1c00550 or smu:SMU_1491 or ebm:SG0102_04410 or str:Sterm_3458 or eft:M395_00605 or csb:CLSA_c41090 or elj:ELUMI_v1c08130 or leq:BCB68_02665 or eat:EAT1b_1051 or ssch:LH95_06740 or str:Sterm_1616 or sri:SELR_04320 or roc:HF520_11840 or dpm:FNV33_06645 or lft:FG051_07130 or erm:EYR00_14535 or sub:SUB0798 | -
rxn06934_c: Protein-N(pai)-phosphohistidine:sugar N(pai)-phosphotransferase | Dulcose + Protein N-pros-phosphohistidine <-> Galactitol 1-phosphate + Protein histidine | cytosol | 2.7.1.69 | ecas:ECBG_02367 or str:Sterm_0033 or ecas:ECBG_02365 or ega:AL523_02775 | -
rxn11879_c: Protein-N(Pai)-Phosphohistidine:D-Galactosamine N(Pai)-Phosphotransferase | D-Chondrosamine + Protein N-pros-phosphohistidine <-> D-Galactosamine 6-phosphate + Protein histidine | cytosol | 2.7.1.69 | ppe:PEPE_0171 | -
rxn15728_c: Protein-N(pai)-phosphohistidine:N-Acetyl-D-galactosamine N(pai)-phosphotransferase | N-Acetyl-beta-D-galactosamine + Protein N-pros-phosphohistidine <-> N-Acetyl-D-galactosamine 6-phosphate + Protein histidine | cytosol | 2.7.1.69 | jda:BW727_101403 | -
rxn33560_c: Stachyose Fructohydrolase | Stachyose + H2O <-> Manninotriose + D-Fructose | cytosol | 3.2.1.26 | llj:LG36_0645 or ecas:ECBG_00331 or ecas:ECBG_03033 or kpj:N559_3834 | -
rxn33488_c: Sucrose Alpha-Glucohydrolase | H2O + Sucrose <-> D-Fructose + ALPHA-D-GLUCOSE | cytosol | 3.2.1.10, 3.2.1.20, 3.2.1.26 | llj:LG36_0645 or ecas:ECBG_00331 or lmoa:LMOATCC19117_0265 or ecas:ECBG_03033 or kpj:N559_3834 | -
rxn31954_c: Raffinose Fructohydrolase | Melitose + H2O <-> Melibiose + D-Fructose | cytosol | 3.2.1.26 | llj:LG36_0645 or ecas:ECBG_00331 or ecas:ECBG_03033 or kpj:N559_3834 | -
rxn15139_c: Melibiose Galactohydrolase | H2O + Melibiose <-> alpha-D-Galactose + ALPHA-D-GLUCOSE | cytosol | 3.2.1.22 | ecas:ECBG_01649 or ecas:ECBG_00456 or ega:AL523_16740 or ega:AL523_16255 or ega:AL523_15930 | -
rxn38342_c: R06070 | H2O + Melitose <-> Sucrose + alpha-D-Galactose | cytosol | 3.2.1.-, 3.2.1.22 | ecas:ECBG_01649 or ecas:ECBG_00456 or ega:AL523_16740 or ega:AL523_16255 or ega:AL523_15930 | -
rxn38341_c: R03634 | H2O + Stachyose <-> Melitose + alpha-D-Galactose | cytosol | 3.2.1.22 | ecas:ECBG_01649 or ecas:ECBG_00456 or ega:AL523_16740 or ega:AL523_16255 or ega:AL523_15930 | -
rxn35560_c: Lactose galactohydrolase | H2O + beta-Lactose <-> beta D-Galactose + ALPHA-D-GLUCOSE | cytosol | 3.2.1.108 | grc:GI584_08315 or lrs:PX52LOC_03356 or tsc:TSC_c19250 or pmw:B2K_29645 or ecas:ECBG_00299 or alus:STSP2_02529 | -
rxn34778_c: Manninotriose Galactohydrolase | H2O + Manninotriose <-> Galactose + Melibiose | cytosol | 3.2.1.22 | ecas:ECBG_01649 or ecas:ECBG_00456 or ega:AL523_16740 or ega:AL523_16255 or ega:AL523_15930 | -
rxn34772_c: Galactosylglycerol Galactohydrolase | Galactosylglycerol + H2O <-> Glycerol + Galactose | cytosol | 3.2.1.22 | ecas:ECBG_01649 or ecas:ECBG_00456 or ega:AL523_16740 or ega:AL523_16255 or ega:AL523_15930 | -
rxn34777_c: Melibiitol Galactohydrolase | Melibiitol + H2O <-> Sorbitol + Galactose | cytosol | 3.2.1.22 | ecas:ECBG_01649 or ecas:ECBG_00456 or ega:AL523_16740 or ega:AL523_16255 or ega:AL523_15930 | -
rxn34769_c: Epimelibiose Galactohydrolase | Epimelibiose + H2O <-> D-Mannose + Galactose | cytosol | 3.2.1.22 | ecas:ECBG_01649 or ecas:ECBG_00456 or ega:AL523_16740 or ega:AL523_16255 or ega:AL523_15930 | -
rxn34779_c: 3-O-Alpha-D-Galactosyl-1D-Myo-Inositol Galactohydrolase | Galactinol + H2O <-> L-Inositol + Galactose | cytosol | 3.2.1.22 | ecas:ECBG_01649 or ecas:ECBG_00456 or ega:AL523_16740 or ega:AL523_16255 or ega:AL523_15930 | -
rxn34770_c: ATP:D-galactose 1-phosphotransferase | ATP + Galactose <-> ADP + H+ + D-Galactose 1-phosphate | cytosol | 2.7.1.6 | ecas:ECBG_01856 | -
rxn00701_c: UDPglucose:alpha-D-galactose-1-phosphate uridylyltransferase | UDP-glucose + D-Galactose 1-phosphate <-> UDP-galactose + Glucose-1-phosphate | cytosol | 2.7.7.12 | ecas:ECBG_01858 | -
rxn38829_c: 4-epimerase | UDP-glucose <-> UDP-galactose | cytosol | 5.1.3.2 | ecas:ECBG_01857 or efa:EF2165 | -
rxn00358_c: UDP-D-galactopyranose furanomutase | UDP-galactose <-> UDP-D-galacto-1,4-furanose | cytosol | 5.4.99.9 | ega:AL523_00455 | -
rxn32803_c: CTP:D-Tagatose 6-phosphate 1-phosphotransferase | D-Tagatose 6-phosphate + CTP <-> H+ + CDP + D-Tagatose 1,6-biphosphate | cytosol | 2.7.1.11 | ega:AL523_09915 | -
rxn00787_c: D-Tagatose 1,6-Bisphosphate D-Glyceraldehyde-3-Phosphate-Lyase (Glycerone-Phosphate-Forming) | D-Tagatose 1,6-biphosphate <-> Glycerone-phosphate + Glyceraldehyde3-phosphate | cytosol | 4.1.2.40 | ecas:ECBG_02926 or efau:EFAU085_p1011 or esg:EsVE80_10780 | -
rxn32571_c: ITP:D-Tagatose 6-phosphate 1-phosphotransferase | ITP + D-Tagatose 6-phosphate <-> H+ + IDP + D-Tagatose 1,6-biphosphate | cytosol | 2.7.1.11 | ega:AL523_09915 | -
rxn32492_c: UTP:D-Tagatose 6-phosphate 1-phosphotransferase | UTP + D-Tagatose 6-phosphate <-> UDP + H+ + D-Tagatose 1,6-biphosphate | cytosol | 2.7.1.11 | ega:AL523_09915 | -
rxn33087_c: ATP:D-tagatose-6-phosphate 1-phosphotransferase | ATP + D-Tagatose 6-phosphate <-> ADP + H+ + D-Tagatose 1,6-biphosphate | cytosol | 2.7.1.11, 2.7.1.144, 2.7.1.56 | ega:AL523_09915 | -